ModelinRefCondition_mgdg160_c (bgoli/cbmpy-dev): Methylglyoxal Metabolism
Organism: an organism or community that the file does not name
3 reactions.
The model file names no subsystems; reactions are grouped by the subsystem or pathway that their identifiers have in BiGG, VMH, KEGG or MetaCyc, so a group may be only a fragment of its pathway.

reaction | equation | compartment | EC | gene rule | PMID
methylglyoxal synthase | Dihydroxyacetone phosphate → Phosphate + Methylglyoxal | cytosol | 4.2.3.3 | - | -
lactoylglutathione lyase | Reduced glutathione + Methylglyoxal ⇌ (R)-S-Lactoylglutathione | cytosol | 4.4.1.5 | - | -
hydroxyacylglutathione hydrolase | H2O + (R)-S-Lactoylglutathione → H+ + Reduced glutathione + D-Lactate | cytosol | 3.1.2.6 | - | -